Pathway: Integrated stress response (ISR) signaling pathway - Pseudomonas sp. RU47
KEGG pathway psru04156
Organism: Pseudomonas sp. RU47 (Prokaryotes > Bacteria > other Gammaproteobacteria > Pseudomonas)
Projected from a reference pathway through KEGG orthologs, so not all of it need apply to this organism.
Only part of this genome's gene assignments is listed here.
Class: Cellular Processes > Cell growth and death

## Genes
groL (CCX46_23690): chaperonin GroEL [K04077; EC 5.6.1.7]
